One subsystem of AGORA2 Escherichia coli O104 H4 str 11 4632 C1, a genome-scale metabolic model of Escherichia coli O104 H4 str 11 4632 C1, version 2.01: 3 reactions and 2 genes.

1. 6, 7-Dihydropteridine Reductase, EC 1.5.1.34
   6,7-dihydrobiopterin + proton + Nicotinamide adenine dinucleotide - reduced -> Nicotinamide adenine dinucleotide + 5,6,7,8-tetrahydrobiopterin  (cytosol)
   Genes: EUKG_RS14430
   MetaNetX MNXR97436

2. GTP Cyclohydrolase I, EC 3.5.4.16
   GTP + Water -> 7,8-dihydroneopterin 3-triphosphate(4-) + Formate + proton  (cytosol)
   Genes: 1068617.3.4300_1.peg
   Rhea 17476; KEGG R00424; MetaNetX MNXR100453

3. NADPH:6, 7-Dihydropteridine Oxidoreductase Ec:1.5.1.34
   6,7-dihydrobiopterin + proton + Nicotinamide adenine dinucleotide phosphate - reduced -> Nicotinamide adenine dinucleotide phosphate + 5,6,7,8-tetrahydrobiopterin  (cytosol)
   Genes: EUKG_RS14430
   MetaNetX MNXR105334

Subsystem: Tetrahydrobiopterin metabolism